Ubiquinone and other terpenoid-quinone biosynthesis in Propionibacterium acnes 266
Subsystem of Path2Models BMID000000142828, a genome-scale metabolic model of Propionibacterium acnes 266. It holds 8 reactions and 9 genes.
The model assigns no subsystems; reactions are grouped by the KEGG pathway of their KEGG reaction, so a group may be only a fragment of its pathway. Arrows are two-way because the pipeline did not curate directions.

1. 4-(2-carboxyphenyl)-4-oxobutanoyl-CoA dehydratase (cyclizing) (MNXR32993_i), EC 4.1.3.36
   H2O + 1,4-dihydroxy-2-naphthoyl-CoA(4-) ⇌ H(+) + 4-(2'-carboxyphenyl)-4-oxobutyryl-CoA  (intracellular)
   Genes: PAZ_c09420
   KEGG R07263

2. O-Succinylbenzoate:CoA ligase (AMP-forming) (MNXR33936_i), EC 6.2.1.26
   diphosphate(3-) + AMP + 4-(2'-carboxyphenyl)-4-oxobutyryl-CoA ⇌ CoA + 2-succinatobenzoate + ATP  (intracellular)
   Genes: PAZ_c09410
   KEGG R04030

3. (1R,6R)-6-hydroxy-2-succinylcyclohexa-2,4-diene-1-carboxylate hydrolyase (2-succinylbenzoate-forming) (MNXR4945_i), EC 4.2.1.113
   2-succinatobenzoate + H2O ⇌ (1R,6R)-2-(3-carboxylatopropanoyl)-6-hydroxycyclohexa-2,4-diene-1-carboxylate  (intracellular)
   Genes: PAZ_c09370
   KEGG R04031

4. chorismate hydroxymutase (MNXR3070_i), EC 5.4.4.2, 5.4.99.6
   chorismate(2-) ⇌ isochorismate(2-)  (intracellular)
   Genes: PAZ_c09390 or PAZ_c20180
   KEGG R01717

5. 2-succinyl-5-enolpyruvyl-6-hydroxy-3-cyclohexene-1-carboxylate synthase (MNXR57284_i), EC 2.2.1.9
   H(+) + 2-oxoglutarate + isochorismate(2-) ⇌ CO(2) + 2-succinyl-5-enolpyruvyl-6-hydroxy-3-cyclohexene-1-carboxylate  (intracellular)
   Genes: PAZ_c09380
   KEGG R08165

6. all-trans-polyprenyl diphosphate:1,4-dihydroxy-2-naphthoate polyprenyltransferase (MNXR59899_i), EC 2.5.1.74
   1,4-dihydroxy-2-naphthoate + all-trans-Octaprenyl diphosphate ⇌ diphosphate(3-) + CO(2) + 2-Demethylmenaquinone  (intracellular)
   Genes: PAZ_c20290
   KEGG R05617

7. R06858 (MNXR60301_i), EC 2.5.1.-
   1,4-dihydroxy-2-naphthoate + Phytyl diphosphate ⇌ diphosphate(3-) + CO(2) + demethylphylloquinone  (intracellular)
   Genes: PAZ_c20290
   KEGG R06858

8. L-tyrosine:2-oxoglutarate aminotransferase (MNXR32524_i), EC 2.6.1.1, 2.6.1.5, 2.6.1.57, 2.6.1.9
   2-oxoglutarate + L-tyrosine zwitterion ⇌ 3-(4-hydroxyphenyl)pyruvate + L-glutamate  (intracellular)
   Genes: PAZ_c00360 or PAZ_c12020
   KEGG R00734